One subsystem of AGORA2 Salmonella enterica subsp enterica serovar Agona str 28 O 08, a genome-scale metabolic model of Salmonella enterica subsp enterica serovar Agona str 28 O 08, version 2.01: 206 reactions and 68 genes (part 1 of 2).

reaction | equation | compartment | EC | gene rule | PMID
2-Acyl-1-(1-alkenyl)-sn-glycero-3-phosphate hydrolase | 2-Acyl-1-(1-Alkenyl)-Sn-Glycero-3-Phosphate + Water <-> 1-Alkenyl-2-acylglycerol + 2 proton + hydrogenphosphate | cytosol | - | WP_000830109.1 | -
CDPcholine:1-alkenyl-2-acylglycerol cholinephosphotransferase | 1-Alkenyl-2-acylglycerol + CDPcholine <-> Choline plasmalogen + CMP + proton | cytosol | - | WP_000040012.1 | -
1-Alkyl-2-acylglycerol: choline phosphotransferase | 1-alkyl 2-acylglycerol + CDPcholine <-> 1-alkyl 2-acylglycerol 3-phosphocholine + CMP + Water + proton | cytosol | - | WP_000052221.1 | -
Acetyl-CoA:1-alkyl-sn-glycero-3-phosphate 2-O-acetyltransferase | 1-alkyl-sn-glycerol 3-phosphate(1-) + Acetyl-CoA + proton <-> 2-Acetyl-1-alkyl-sn-glycero-3-phosphate + Coenzyme A | cytosol | - | WP_001263885.1 or SA28_RS15890 | -
14-methyl-hexa-decanoyl-ACP[acyl-carrier-protein] transferase | 14-methyl-hexa-decanoyl-ACP + Coenzyme A <-> acyl carrier protein + fa12coa,Anteiso-C17:0 CoA Anteisoheptadecanoyl-CoA | cytosol | 2.3.1.180 | SA28_RS16425 | -
2-methylbutanoyl-CoA[acyl-carrier-protein] transferase | 2-methylbutanoyl-CoA(4-) + acyl carrier protein <-> 2-methylbutanoyl-ACP,2-methylbutyryl-ACP + Coenzyme A | cytosol | 2.3.1.180 | SA28_RS16425 | -
12-methyl-tetra-decanoyl-ACP[acyl-carrier-protein] transferase | 12-methyl-tetra-decanoyl-ACP + Coenzyme A <-> acyl carrier protein + fa4coa,Anteiso-C15:0 CoA Anteisopentadecanoyl-CoA | cytosol | 2.3.1.180 | SA28_RS16425 | -
2-methylpropionyl-CoA[acyl-carrier-protein] transferase | acyl carrier protein + isobutyryl-CoA(4-) <-> 2-methylpropionyl-ACP,isobutyryl-ACP + Coenzyme A | cytosol | 2.3.1.180 | SA28_RS16425 | -
14-methyl-pentadecanoyl-ACP[acyl-carrier-protein] transferase | 14-methyl-pentadecanoyl-ACP + Coenzyme A <-> acyl carrier protein + fa6coa,Iso-C16:0 CoA Isohexadecanoyl-CoA | cytosol | 2.3.1.180 | SA28_RS16425 | -
15-methyl-hexa-decanoyl-ACP[acyl-carrier-protein] transferase | 15-methyl-hexa-decanoyl-ACP + Coenzyme A <-> acyl carrier protein + fa11coa, Iso-C17:0 CoA Isoheptadecanoyl-CoA | cytosol | 2.3.1.180 | SA28_RS16425 | -
13-methyl-tetra-decanoyl-ACP[acyl-carrier-protein] transferase | 13-methyl-tetra-decanoyl-ACP + Coenzyme A <-> acyl carrier protein + fa3coa,Iso-C15:0 CoA Isopentadecanoyl-CoA | cytosol | 2.3.1.180 | SA28_RS16425 | -
12-methyl-tridecanoyl-ACP[acyl-carrier-protein] transferase | 12-methyl-tridecanoyl-ACP + Coenzyme A <-> acyl carrier protein + fa1coa,Iso-C14:0 CoA Isotetradecanoyl-CoA | cytosol | 2.3.1.180 | SA28_RS16425 | -
3-methylbutanoyl-CoA[acyl-carrier-protein] transferase | acyl carrier protein + Isovaleryl-CoA <-> 3-methylbutanoyl-ACP,isovaleryl-ACP + Coenzyme A | cytosol | 2.3.1.180 | SA28_RS16425 | -
hexadecanoyl-ACP[acyl-carrier-protein] transferase | Coenzyme A + Palmitoyl-ACP (n-C16:0ACP) <-> acyl carrier protein + Palmitoyl-CoA (n-C16:0CoA) | cytosol | 2.3.1.180 | SA28_RS16425 | -
stearyl-ACP[acyl-carrier-protein] transferase | Coenzyme A + Octadecanoyl-ACP (n-C18:0ACP) <-> acyl carrier protein + Stearoyl-CoA (n-C18:0CoA) | cytosol | 2.3.1.180 | SA28_RS16425 | -
tetradecanoyl-ACP[acyl-carrier-protein] transferase | Coenzyme A + Myristoyl-ACP (n-C14:0ACP) <-> acyl carrier protein + Tetradecanoyl-CoA (n-C14:0CoA) | cytosol | 2.3.1.180 | SA28_RS16425 | -
myristoyl-1-acylglycerol-3-phosphate O-acyltransferase | 1-tetradecanoyl-sn-glycerol 3-phosphate + Tetradecanoyl-CoA (n-C14:0CoA) -> Coenzyme A + 1,2-ditetradecanoyl-sn-glycerol 3-phosphate | cytosol | 2.3.1.51 | WP_000965730.1 or SA28_RS07660 | -
CDP-diacylglycerol synthetase (n-C14:0) | CTP + proton + 1,2-ditetradecanoyl-sn-glycerol 3-phosphate -> CDP-1,2-ditetradecanoylglycerol + Diphosphate | cytosol | 2.7.7.41 | SA28_RS26755 or WP_000922422.1 | -
CDP-Diacylglycerol pyrophostatase (n-C14:0) | CDP-1,2-ditetradecanoylglycerol + Water -> CMP + 2 proton + 1,2-ditetradecanoyl-sn-glycerol 3-phosphate | cytosol | 3.6.1.26 | WP_000750756.1 or SA28_RS19800 | -
Phosphatidylglycerol synthase (n-C14:0) | CDP-1,2-ditetradecanoylglycerol + Glycerol 3-phosphate -> CMP + proton + Phosphatidylglycerophosphate (ditetradecanoyl, n-C14:0) | cytosol | 2.7.8.5 | SA28_RS11490 or WP_001160192.1 | -
phosphatidylglycerol phosphate phosphatase (n-C14:0) | Water + Phosphatidylglycerophosphate (ditetradecanoyl, n-C14:0) -> Phosphatidylglycerol (ditetradecanoyl, n-C14:0) + hydrogenphosphate | cytosol | 3.1.3.27 | (WP_000154063.1 or SA28_RS23985) or (SA28_RS14820 or WP_000948651.1) | -
myristoyl-cardiolipin synthase | 2 Phosphatidylglycerol (ditetradecanoyl, n-C14:0) <-> cardiolipin (tetratetradecanoyl, n-C14:0) + Glycerol | cytosol | 2.7.8.- | SA28_RS14965 or SA28_RS25725 | -
palmitoyl-cardiolipin synthase | 2 Phosphatidylglycerol (dihexadecanoyl, n-C16:0) <-> cardiolipin (tetrahexadecanoyl, n-C16:0) + Glycerol | cytosol | 2.7.8.- | SA28_RS14965 or SA28_RS25725 | -
stearoyl-cardiolipin synthase | 2 Phosphatidylglycerol (dioctadecanoyl, n-C18:0) <-> cardiolipin (tetraoctadecanoyl, n-C18:0) + Glycerol | cytosol | 2.7.8.- | SA28_RS25725 or SA28_RS14965 | -
anteisopentadecanoyl-cardiolipin synthase | 2 Phosphatidylglycerol (12-methyl-tetradecanoyl, anteiso-C15) <-> cardiolipin (12-methyl-tetradecanoyl, anteiso-C15) + Glycerol | cytosol | 2.7.8.- | SA28_RS14965 or SA28_RS25725 | -
anteisoheptadecanoyl-cardiolipin synthase | 2 Phosphatidylglycerol (14-methyl-hexadecanoyl, anteiso-C17) <-> cardiolipin (14-methyl-hexadecanoyl, anteiso-C17) + Glycerol | cytosol | 2.7.8.- | SA28_RS25725 or SA28_RS14965 | -
isotetradecanoyl-cardiolipin synthase | 2 Phosphatidylglycerol (12-methyltridecanoyl, iso-C14) <-> cardiolipin (12-methyl-tridecanoyl, iso-C14) + Glycerol | cytosol | 2.7.8.- | SA28_RS14965 or SA28_RS25725 | -
isopentadecanoyl-cardiolipin synthase | 2 Phosphatidylglycerol (13-methyltetradecanoyl, iso-C15) <-> cardiolipin (13-methyl-tetradecanoyl, iso-C15) + Glycerol | cytosol | 2.7.8.- | SA28_RS14965 or SA28_RS25725 | -
isohexadecanoyl-cardiolipin synthase | 2 Phosphatidylglycerol (14-methylpentadecanoyl, iso-C16) <-> cardiolipin (14-methyl-pentadecanoyl, iso-C16) + Glycerol | cytosol | 2.7.8.- | SA28_RS25725 or SA28_RS14965 | -
isoheptadecanoyl-cardiolipin synthase | 2 Phosphatidylglycerol (15-methyl-hexadecanoyl, iso-C17) <-> cardiolipin (15-methyl-hexadecanoyl, iso-C17) + Glycerol | cytosol | 2.7.8.- | SA28_RS25725 or SA28_RS14965 | -
Glycerol dehydrogenase | Glycerol + Nicotinamide adenine dinucleotide -> glycerone + proton + Nicotinamide adenine dinucleotide - reduced | cytosol | 1.1.1.6 | (WP_000374043.1 or SA28_RS26455 or WP_000258843.1 or SA28_RS09565 or SA28_RS20020) or (SA28_RS26455 or WP_000374043.1 or SA28_RS20020 or SA28_RS09565 or WP_000258843.1) | -
Glycerol Kinase | ATP + Glycerol -> ADP + Glycerol 3-phosphate + proton | cytosol | 2.7.1.30 | SA28_RS19905 or WP_000136808.1 | -
glycerol-3-phosphate acyltransferase (C12:0) | Dodecanoyl-ACP (n-C12:0ACP) + Glycerol 3-phosphate -> 1-acyl-sn-glycerol 3-phosphate(2-) + acyl carrier protein | cytosol | 2.3.1.15 | (SA28_RS12730 or WP_001272784.1) or (SA28_RS16435 and SA28_RS10025) | -
1-tetradecanoyl-sn-glycerol 3-phosphate O-acyltransferase (n-C12:0) | 1-acyl-sn-glycerol 3-phosphate(2-) + Dodecanoyl-ACP (n-C12:0ACP) -> acyl carrier protein + 1,2-didodecanoyl-sn-glycerol 3-phosphate | cytosol | 2.3.1.51 | WP_000965730.1 or SA28_RS07660 | -
CDP-diacylglycerol synthetase (n-C12:0) | CTP + proton + 1,2-didodecanoyl-sn-glycerol 3-phosphate -> CDP-1,2-didodecanoylglycerol + Diphosphate | cytosol | 2.7.7.41 | WP_000922422.1 or SA28_RS26755 | -
CDP-Diacylglycerol pyrophostatase (n-C12:0) | CDP-1,2-didodecanoylglycerol + Water -> CMP + 2 proton + 1,2-didodecanoyl-sn-glycerol 3-phosphate | cytosol | 3.6.1.26 | SA28_RS19800 or WP_000750756.1 | -
Phosphatidylglycerol synthase (n-C12:0) | CDP-1,2-didodecanoylglycerol + Glycerol 3-phosphate -> CMP + proton + Phosphatidylglycerophosphate (didodecanoyl, n-C12:0) | cytosol | 2.7.8.5 | WP_001160192.1 or SA28_RS11490 | -
phosphatidylglycerol phosphate phosphatase (n-C14:0) | Water + Phosphatidylglycerophosphate (didodecanoyl, n-C12:0) -> Phosphatidylglycerol (didodecanoyl, n-C12:0) + hydrogenphosphate | cytosol | 3.1.3.27 | (WP_000154063.1 or SA28_RS23985) or (SA28_RS14820 or WP_000948651.1) | -
Phosphatidylserine syntase (n-C12:0) | CDP-1,2-didodecanoylglycerol + L-serine -> CMP + proton + phosphatidylserine (didodecanoyl, n-C12:0) | cytosol | 2.7.8.8 | SA28_RS27405 | -
Phosphatidylserine decarboxylase (n-C12:0) | proton + phosphatidylserine (didodecanoyl, n-C12:0) -> Carbon dioxide + phosphatidylethanolamine (didodecanoyl, n-C12:0) | cytosol | 4.1.1.65 | SA28_RS15235 | -
Lysophospholipase L1 (2-acylglycerophosphotidate, n-C12:0) | 1-acyl-sn-glycerol 3-phosphate(2-) + Water -> laurate + Glycerol 3-phosphate + proton | cytosol | 3.1.1.5 | SA28_RS23115 or WP_000487685.1 | -
glycerol-3-phosphate acyltransferase (C14:0) | Glycerol 3-phosphate + Myristoyl-ACP (n-C14:0ACP) -> 1-tetradecanoyl-sn-glycerol 3-phosphate + acyl carrier protein | cytosol | 2.3.1.15 | (WP_001272784.1 or SA28_RS12730) or (SA28_RS16435 and SA28_RS10025) | -
1-tetradecanoyl-sn-glycerol 3-phosphate O-acyltransferase (n-C14:0) | 1-tetradecanoyl-sn-glycerol 3-phosphate + Myristoyl-ACP (n-C14:0ACP) -> acyl carrier protein + 1,2-ditetradecanoyl-sn-glycerol 3-phosphate | cytosol | 2.3.1.51 | SA28_RS07660 or WP_000965730.1 | -
Lysophospholipase L1 (2-acylglycerophosphotidate, n-C14:0) | 1-tetradecanoyl-sn-glycerol 3-phosphate + Water -> Glycerol 3-phosphate + proton + tetradecanoate (n-C14:0) | cytosol | 3.1.1.5 | SA28_RS23115 or WP_000487685.1 | -
glycerol-3-phosphate acyltransferase (C14:1) | Glycerol 3-phosphate + cis-tetradec-7-enoyl-[acyl-carrier protein] (n-C14:1) -> 1-tetradec-7-enoyl-sn-glycerol 3-phosphate + acyl carrier protein | cytosol | 2.3.1.15 | (WP_001272784.1 or SA28_RS12730) or (SA28_RS16435 and SA28_RS10025) | -
1-tetradec-7-enoyl-sn-glycerol 3-phosphate O-acyltransferase (n-C14:1) | 1-tetradec-7-enoyl-sn-glycerol 3-phosphate + cis-tetradec-7-enoyl-[acyl-carrier protein] (n-C14:1) -> acyl carrier protein + 1,2-ditetradec-7-enoyl-sn-glycerol 3-phosphate | cytosol | 2.3.1.51 | SA28_RS07660 or WP_000965730.1 | -
CDP-diacylglycerol synthetase (n-C14:1) | CTP + proton + 1,2-ditetradec-7-enoyl-sn-glycerol 3-phosphate -> CDP-1,2-ditetradec-7-enoylglycerol + Diphosphate | cytosol | 2.7.7.41 | WP_000922422.1 or SA28_RS26755 | -
CDP-Diacylglycerol pyrophostatase (n-C14:1) | CDP-1,2-ditetradec-7-enoylglycerol + Water -> CMP + 2 proton + 1,2-ditetradec-7-enoyl-sn-glycerol 3-phosphate | cytosol | 3.6.1.26 | SA28_RS19800 or WP_000750756.1 | -
Phosphatidylglycerol synthase (n-C14:1) | CDP-1,2-ditetradec-7-enoylglycerol + Glycerol 3-phosphate -> CMP + proton + Phosphatidylglycerophosphate (ditetradec-7-enoyl, n-C14:1) | cytosol | 2.7.8.5 | WP_001160192.1 or SA28_RS11490 | -
phosphatidylglycerol phosphate phosphatase (n-C14:1) | Water + Phosphatidylglycerophosphate (ditetradec-7-enoyl, n-C14:1) -> Phosphatidylglycerol (ditetradec-7-enoyl, n-C14:1) + hydrogenphosphate | cytosol | 3.1.3.27 | (SA28_RS23985 or WP_000154063.1) or (WP_000948651.1 or SA28_RS14820) | -
Phosphatidylserine syntase (n-C14:1) | CDP-1,2-ditetradec-7-enoylglycerol + L-serine -> CMP + proton + phosphatidylserine (ditetradec-7-enoyl, n-C14:1) | cytosol | 2.7.8.8 | SA28_RS27405 | -
Phosphatidylserine decarboxylase (n-C14:1) | proton + phosphatidylserine (ditetradec-7-enoyl, n-C14:1) -> Carbon dioxide + phosphatidylethanolamine (ditetradec-7-enoyl, n-C14:1) | cytosol | 4.1.1.65 | SA28_RS15235 | -
Lysophospholipase L1 (2-acylglycerophosphotidate, n-C14:1) | 1-tetradec-7-enoyl-sn-glycerol 3-phosphate + Water -> Glycerol 3-phosphate + proton + tetradecenoate (n-C14:1) | cytosol | 3.1.1.5 | WP_000487685.1 or SA28_RS23115 | -
glycerol-3-phosphate acyltransferase (C16:0) | Glycerol 3-phosphate + Palmitoyl-ACP (n-C16:0ACP) -> 1-hexadecanoyl-sn-glycerol 3-phosphate + acyl carrier protein | cytosol | 2.3.1.15 | (WP_001272784.1 or SA28_RS12730) or (SA28_RS16435 and SA28_RS10025) | -
palmitoyl-1-acylglycerol-3-phosphate O-acyltransferase | 1-hexadecanoyl-sn-glycerol 3-phosphate + Palmitoyl-CoA (n-C16:0CoA) -> Coenzyme A + 1,2-dihexadecanoyl-sn-glycerol 3-phosphate | cytosol | 2.3.1.51 | SA28_RS07660 or WP_000965730.1 | -
CDP-diacylglycerol synthetase (n-C16:0) | CTP + proton + 1,2-dihexadecanoyl-sn-glycerol 3-phosphate -> CDP-1,2-dihexadecanoylglycerol + Diphosphate | cytosol | 2.7.7.41 | WP_000922422.1 or SA28_RS26755 | -
CDP-Diacylglycerol pyrophostatase (n-C16:0) | CDP-1,2-dihexadecanoylglycerol + Water -> CMP + 2 proton + 1,2-dihexadecanoyl-sn-glycerol 3-phosphate | cytosol | 3.6.1.26 | WP_000750756.1 or SA28_RS19800 | -
Phosphatidylglycerol synthase (n-C16:0) | CDP-1,2-dihexadecanoylglycerol + Glycerol 3-phosphate -> CMP + proton + Phosphatidylglycerophosphate (dihexadecanoyl, n-C16:0) | cytosol | 2.7.8.5 | SA28_RS11490 or WP_001160192.1 | -
phosphatidylglycerol phosphate phosphatase (n-C16:0) | Water + Phosphatidylglycerophosphate (dihexadecanoyl, n-C16:0) -> Phosphatidylglycerol (dihexadecanoyl, n-C16:0) + hydrogenphosphate | cytosol | 3.1.3.27 | (SA28_RS23985 or WP_000154063.1) or (WP_000948651.1 or SA28_RS14820) | -
Phosphatidylserine syntase (n-C16:0) | CDP-1,2-dihexadecanoylglycerol + L-serine -> CMP + proton + phosphatidylserine (dihexadecanoyl, n-C16:0) | cytosol | 2.7.8.8 | SA28_RS27405 | -
Phosphatidylserine decarboxylase (n-C16:0) | proton + phosphatidylserine (dihexadecanoyl, n-C16:0) -> Carbon dioxide + phosphatidylethanolamine (dihexadecanoyl, n-C16:0) | cytosol | 4.1.1.65 | SA28_RS15235 | -
1-hexadecanoyl-sn-glycerol 3-phosphate O-acyltransferase (n-C16:0) | 1-hexadecanoyl-sn-glycerol 3-phosphate + Palmitoyl-ACP (n-C16:0ACP) -> acyl carrier protein + 1,2-dihexadecanoyl-sn-glycerol 3-phosphate | cytosol | 2.3.1.51 | WP_000965730.1 or SA28_RS07660 | -
Lysophospholipase L1 (2-acylglycerophosphotidate, n-C16:0) | 1-hexadecanoyl-sn-glycerol 3-phosphate + Water -> Glycerol 3-phosphate + proton + Hexadecanoate (n-C16:0) | cytosol | 3.1.1.5 | WP_000487685.1 or SA28_RS23115 | -
glycerol-3-phosphate acyltransferase (C16:1) | Glycerol 3-phosphate + cis-hexadec-9-enoyl-[acyl-carrier protein] (n-C16:1) -> 1-hexadec-9-enoyl-sn-glycerol 3-phosphate + acyl carrier protein | cytosol | 2.3.1.15 | (SA28_RS12730 or WP_001272784.1) or (SA28_RS16435 and SA28_RS10025) | -
1-hexadec-7-enoyl-sn-glycerol 3-phosphate O-acyltransferase (n-C16:1) | 1-hexadec-9-enoyl-sn-glycerol 3-phosphate + cis-hexadec-9-enoyl-[acyl-carrier protein] (n-C16:1) -> acyl carrier protein + 1,2-dihexadec-9-enoyl-sn-glycerol 3-phosphate | cytosol | 2.3.1.51 | SA28_RS07660 or WP_000965730.1 | -
CDP-diacylglycerol synthetase (n-C16:1) | CTP + proton + 1,2-dihexadec-9-enoyl-sn-glycerol 3-phosphate -> CDP-1,2-dihexadec-9-enoylglycerol + Diphosphate | cytosol | 2.7.7.41 | SA28_RS26755 or WP_000922422.1 | -
CDP-Diacylglycerol pyrophostatase (n-C16:1) | CDP-1,2-dihexadec-9-enoylglycerol + Water -> CMP + 2 proton + 1,2-dihexadec-9-enoyl-sn-glycerol 3-phosphate | cytosol | 3.6.1.26 | WP_000750756.1 or SA28_RS19800 | -
Phosphatidylglycerol synthase (n-C16:1) | CDP-1,2-dihexadec-9-enoylglycerol + Glycerol 3-phosphate -> CMP + proton + Phosphatidylglycerophosphate (dihexadec-9-enoyl, n-C16:1) | cytosol | 2.7.8.5 | WP_001160192.1 or SA28_RS11490 | -
phosphatidylglycerol phosphate phosphatase (n-C16:1) | Water + Phosphatidylglycerophosphate (dihexadec-9-enoyl, n-C16:1) -> Phosphatidylglycerol (dihexadec-9-enoyl, n-C16:1) + hydrogenphosphate | cytosol | 3.1.3.27 | (SA28_RS23985 or WP_000154063.1) or (SA28_RS14820 or WP_000948651.1) | -
Phosphatidylserine syntase (n-C16:1) | CDP-1,2-dihexadec-9-enoylglycerol + L-serine -> CMP + proton + phosphatidylserine (dihexadec-9-enoyl, n-C16:1) | cytosol | 2.7.8.8 | SA28_RS27405 | -
Phosphatidylserine decarboxylase (n-C16:1) | proton + phosphatidylserine (dihexadec-9-enoyl, n-C16:1) -> Carbon dioxide + phosphatidylethanolamine (dihexadec-9enoyl, n-C16:1) | cytosol | 4.1.1.65 | SA28_RS15235 | -
Lysophospholipase L1 (2-acylglycerophosphotidate, n-C16:1) | 1-hexadec-9-enoyl-sn-glycerol 3-phosphate + Water -> Glycerol 3-phosphate + proton + Hexadecenoate (n-C16:1) | cytosol | 3.1.1.5 | WP_000487685.1 or SA28_RS23115 | -
glycerol-3-phosphate acyltransferase (C18:0) | Glycerol 3-phosphate + Octadecanoyl-ACP (n-C18:0ACP) -> 1-octadecanoyl-sn-glycerol 3-phosphate + acyl carrier protein | cytosol | 2.3.1.15 | (WP_001272784.1 or SA28_RS12730) or (SA28_RS10025 and SA28_RS16435) | -
stearoyl-1-acylglycerol-3-phosphate O-acyltransferase | 1-octadecanoyl-sn-glycerol 3-phosphate + Stearoyl-CoA (n-C18:0CoA) -> Coenzyme A + 1,2-dioctadecanoyl-sn-glycerol 3-phosphate | cytosol | 2.3.1.51 | SA28_RS07660 or WP_000965730.1 | -
CDP-diacylglycerol synthetase (n-C18:0) | CTP + proton + 1,2-dioctadecanoyl-sn-glycerol 3-phosphate -> CDP-1,2-dioctadecanoylglycerol + Diphosphate | cytosol | 2.7.7.41 | SA28_RS26755 or WP_000922422.1 | -
CDP-Diacylglycerol pyrophostatase (n-C18:0) | CDP-1,2-dioctadecanoylglycerol + Water -> CMP + 2 proton + 1,2-dioctadecanoyl-sn-glycerol 3-phosphate | cytosol | 3.6.1.26 | SA28_RS19800 or WP_000750756.1 | -
Phosphatidylglycerol synthase (n-C18:0) | CDP-1,2-dioctadecanoylglycerol + Glycerol 3-phosphate -> CMP + proton + Phosphatidylglycerophosphate (dioctadecanoyl, n-C18:0) | cytosol | 2.7.8.5 | SA28_RS11490 or WP_001160192.1 | -
phosphatidylglycerol phosphate phosphatase (n-C18:0) | Water + Phosphatidylglycerophosphate (dioctadecanoyl, n-C18:0) -> Phosphatidylglycerol (dioctadecanoyl, n-C18:0) + hydrogenphosphate | cytosol | 3.1.3.27 | (SA28_RS23985 or WP_000154063.1) or (WP_000948651.1 or SA28_RS14820) | -
Phosphatidylserine syntase (n-C18:0) | CDP-1,2-dioctadecanoylglycerol + L-serine -> CMP + proton + phosphatidylserine (dioctadecanoyl, n-C18:0) | cytosol | 2.7.8.8 | SA28_RS27405 | -
Phosphatidylserine decarboxylase (n-C18:0) | proton + phosphatidylserine (dioctadecanoyl, n-C18:0) -> Carbon dioxide + phosphatidylethanolamine (dioctadecanoyl, n-C18:0) | cytosol | 4.1.1.65 | SA28_RS15235 | -
1-octadecanoyl-sn-glycerol 3-phosphate O-acyltransferase (n-C18:0) | 1-octadecanoyl-sn-glycerol 3-phosphate + Octadecanoyl-ACP (n-C18:0ACP) -> acyl carrier protein + 1,2-dioctadecanoyl-sn-glycerol 3-phosphate | cytosol | 2.3.1.51 | SA28_RS07660 or WP_000965730.1 | -
Lysophospholipase L1 (2-acylglycerophosphotidate, n-C18:0) | 1-octadecanoyl-sn-glycerol 3-phosphate + Water -> Glycerol 3-phosphate + proton + octadecanoate (n-C18:0) | cytosol | 3.1.1.5 | WP_000487685.1 or SA28_RS23115 | -
glycerol-3-phosphate acyltransferase (C18:1) | Glycerol 3-phosphate + cis-octadec-11-enoyl-[acyl-carrier protein] (n-C18:1) -> 1-octadec-11-enoyl-sn-glycerol 3-phosphate + acyl carrier protein | cytosol | 2.3.1.15 | (WP_001272784.1 or SA28_RS12730) or (SA28_RS16435 and SA28_RS10025) | -
1-octadec-7-enoyl-sn-glycerol 3-phosphate O-acyltransferase (n-C18:1) | 1-octadec-11-enoyl-sn-glycerol 3-phosphate + cis-octadec-11-enoyl-[acyl-carrier protein] (n-C18:1) -> acyl carrier protein + 1,2-dioctadec-11-enoyl-sn-glycerol 3-phosphate | cytosol | 2.3.1.51 | SA28_RS07660 or WP_000965730.1 | -
CDP-diacylglycerol synthetase (n-C18:1) | CTP + proton + 1,2-dioctadec-11-enoyl-sn-glycerol 3-phosphate -> CDP-1,2-dioctadec-11-enoylglycerol + Diphosphate | cytosol | 2.7.7.41 | WP_000922422.1 or SA28_RS26755 | -
CDP-Diacylglycerol pyrophostatase (n-C18:1) | CDP-1,2-dioctadec-11-enoylglycerol + Water -> CMP + 2 proton + 1,2-dioctadec-11-enoyl-sn-glycerol 3-phosphate | cytosol | 3.6.1.26 | SA28_RS19800 or WP_000750756.1 | -
Phosphatidylglycerol synthase (n-C18:1) | CDP-1,2-dioctadec-11-enoylglycerol + Glycerol 3-phosphate -> CMP + proton + Phosphatidylglycerophosphate (dioctadec-11-enoyl, n-C18:1) | cytosol | 2.7.8.5 | WP_001160192.1 or SA28_RS11490 | -
phosphatidylglycerol phosphate phosphatase (n-C18:1) | Water + Phosphatidylglycerophosphate (dioctadec-11-enoyl, n-C18:1) -> Phosphatidylglycerol (dioctadec-11-enoyl, n-C18:1) + hydrogenphosphate | cytosol | 3.1.3.27 | (WP_000154063.1 or SA28_RS23985) or (SA28_RS14820 or WP_000948651.1) | -
Phosphatidylserine syntase (n-C18:1) | CDP-1,2-dioctadec-11-enoylglycerol + L-serine -> CMP + proton + phosphatidylserine (dioctadec-11-enoyl, n-C18:1) | cytosol | 2.7.8.8 | SA28_RS27405 | -
Phosphatidylserine decarboxylase (n-C18:1) | proton + phosphatidylserine (dioctadec-11-enoyl, n-C18:1) -> Carbon dioxide + phosphatidylethanolamine (dioctadec-11-enoyl, n-C18:1) | cytosol | 4.1.1.65 | SA28_RS15235 | -
Lysophospholipase L1 (2-acylglycerophosphotidate, n-C18:1) | 1-octadec-11-enoyl-sn-glycerol 3-phosphate + Water -> Glycerol 3-phosphate + proton + octadecenoate (n-C18:1) | cytosol | 3.1.1.5 | WP_000487685.1 or SA28_RS23115 | -
anteisopentadecanoyl-glycerol-3-phosphate O-acyltransferase | fa4coa,Anteiso-C15:0 CoA Anteisopentadecanoyl-CoA + Glycerol 3-phosphate + proton -> 1-anteisopentadecanoyl-sn-glycerol 3-phosphate (12-methyl-tetradecanoyl, anteiso-C15) + Coenzyme A | cytosol | 2.3.1.15 | (SA28_RS12730 or WP_001272784.1) or (SA28_RS10025 and SA28_RS16435) | -
anteisopentadecanoyl-1-acylglycerol-3-phosphate O-acyltransferase | 1-anteisopentadecanoyl-sn-glycerol 3-phosphate (12-methyl-tetradecanoyl, anteiso-C15) + fa4coa,Anteiso-C15:0 CoA Anteisopentadecanoyl-CoA -> Coenzyme A + proton + 1,2-dianteisopentadecanoyl-sn-glycerol 3-phosphate (12-methyl-tetradecanoyl, anteiso-C15) | cytosol | 2.3.1.51 | SA28_RS07660 or WP_000965730.1 | -
anteisopentadecanoyl-phosphatidate cytidylyltransferase | CTP + proton + 1,2-dianteisopentadecanoyl-sn-glycerol 3-phosphate (12-methyl-tetradecanoyl, anteiso-C15) -> CDP-1,2-dianteisopentadecanoylglycerol (12-methyl-tetradecanoyl, anteiso-C15) + Diphosphate | cytosol | 2.7.7.41 | WP_000922422.1 or SA28_RS26755 | -
anteisopentadecanoyl-CDPdiacylglycerolsn-glycerol-3-phosphate 3-phosphatidyltransferase | CDP-1,2-dianteisopentadecanoylglycerol (12-methyl-tetradecanoyl, anteiso-C15) + Glycerol 3-phosphate -> CMP + proton + Phosphatidylglycerophosphate (12-methyl-tetradecanoyl, anteiso-C15) | cytosol | 2.7.8.5 | SA28_RS11490 or WP_001160192.1 | -
anteisopentadecanoyl-Phosphatidylglycerophosphate phosphohydrolase | Water + Phosphatidylglycerophosphate (12-methyl-tetradecanoyl, anteiso-C15) -> Phosphatidylglycerol (12-methyl-tetradecanoyl, anteiso-C15) + hydrogenphosphate | cytosol | 3.1.3.27 | (SA28_RS23985 or WP_000154063.1) or (WP_000948651.1 or SA28_RS14820) | -
anteisopentadecanoyl-CDPdiacylglycerol-serine O-phosphatidyltransferase | CDP-1,2-dianteisopentadecanoylglycerol (12-methyl-tetradecanoyl, anteiso-C15) + L-serine -> CMP + proton + Phosphatidylserine (12-methyl-tetradecanoyl, anteiso-C15) | cytosol | 2.7.8.8 | SA28_RS27405 | -
anteisopentadecanoyl-phosphatidylserine decarboxylase | proton + Phosphatidylserine (12-methyl-tetradecanoyl, anteiso-C15) -> Carbon dioxide + Phosphatidylethanolamine (12-methyl-tetradecanoyl, anteiso-C15) | cytosol | 4.1.1.65 | SA28_RS15235 | -
anteisoheptadecanoyl-glycerol-3-phosphate O-acyltransferase | fa12coa,Anteiso-C17:0 CoA Anteisoheptadecanoyl-CoA + Glycerol 3-phosphate -> 1-anteisoheptadecanoyl-sn-glycerol 3-phosphate (14-methyl-hexadecanoyl, anteiso-C17) + Coenzyme A | cytosol | 2.3.1.15 | (WP_001272784.1 or SA28_RS12730) or (SA28_RS16435 and SA28_RS10025) | -
anteisoheptadecanoyl-1-acylglycerol-3-phosphate O-acyltransferase | 1-anteisoheptadecanoyl-sn-glycerol 3-phosphate (14-methyl-hexadecanoyl, anteiso-C17) + fa12coa,Anteiso-C17:0 CoA Anteisoheptadecanoyl-CoA -> Coenzyme A + 1,2-dianteisoheptadecanoyl-sn-glycerol 3-phosphate (14-methyl-hexadecanoyl, anteiso-C17) | cytosol | 2.3.1.51 | WP_000965730.1 or SA28_RS07660 | -
anteisoheptadecanoyl-phosphatidate cytidylyltransferase | CTP + proton + 1,2-dianteisoheptadecanoyl-sn-glycerol 3-phosphate (14-methyl-hexadecanoyl, anteiso-C17) -> CDP-1,2-dianteisoheptadecanoylglycerol (14-methyl-hexadecanoyl, anteiso-C17) + Diphosphate | cytosol | 2.7.7.41 | WP_000922422.1 or SA28_RS26755 | -
anteisoheptadecanoyl-CDPdiacylglycerolsn-glycerol-3-phosphate 3-phosphatidyltransferase | CDP-1,2-dianteisoheptadecanoylglycerol (14-methyl-hexadecanoyl, anteiso-C17) + Glycerol 3-phosphate -> CMP + proton + Phosphatidylglycerophosphate (14-methyl-hexadecanoyl, anteiso-C17) | cytosol | 2.7.8.5 | WP_001160192.1 or SA28_RS11490 | -
anteisoheptadecanoyl-Phosphatidylglycerophosphate phosphohydrolase | Water + Phosphatidylglycerophosphate (14-methyl-hexadecanoyl, anteiso-C17) -> Phosphatidylglycerol (14-methyl-hexadecanoyl, anteiso-C17) + hydrogenphosphate | cytosol | 3.1.3.27 | (SA28_RS23985 or WP_000154063.1) or (SA28_RS14820 or WP_000948651.1) | -
anteisoheptadecanoyl-CDPdiacylglycerol-serine O-phosphatidyltransferase | CDP-1,2-dianteisoheptadecanoylglycerol (14-methyl-hexadecanoyl, anteiso-C17) + L-serine -> CMP + proton + Phosphatidylserine (14-methyl-hexadecanoyl, anteiso-C17) | cytosol | 2.7.8.8 | SA28_RS27405 | -
anteisoheptadecanoyl-phosphatidylserine decarboxylase | proton + Phosphatidylserine (14-methyl-hexadecanoyl, anteiso-C17) -> Carbon dioxide + Phosphatidylethanolamine (14-methyl-hexadecanoyl, anteiso-C17) | cytosol | 4.1.1.65 | SA28_RS15235 | -

Subsystem: Glycerophospholipid metabolism